One subsystem of S1_minglc_871_04-11-2021 (andreas-wagner-uzh/community-assembly-2022), a genome-scale metabolic model of an organism or community that the file does not name: 12 reactions.
The model file names no subsystems; reactions are grouped by the subsystem or pathway that their identifiers have in BiGG, VMH, KEGG or MetaCyc, so a group may be only a fragment of its pathway.

1. 1-(5-Phospho-D-ribosyl)-5-amino-4-imidazolecarboxylate carboxy-lyase
   5aizc ⇌ CO2 + air  (cytosol)

2. Xanthosine-5'-phosphate:ammonia ligase (AMP-forming)
   ATP + NH3 + xmp → PPi + AMP + GMP  (cytosol)

3. P1,P4-Bis(5'-nucleosyl)-tetraphosphate nucleotidohydrolase
   GTP + GMP → H2O + gp4g  (cytosol)

4. APS:ATP adenylyltransferase
   ATP + APS → Sulfate + AppppA  (cytosol)

5. Adenosine aminohydrolase
   H2O + adn ⇌ NH3 + ins  (cytosol)

6. rxn01543
   H2O + xan → 5-Ureido-4-imidazole carboxylate  (cytosol)

7. rxn03323
   H2O + 5-Ureido-4-imidazole carboxylate → CO2 + NH3 + 5-Amino-4-imidazole carboxylate  (cytosol)

8. rxn03235
   5-Amino-4-imidazole carboxylate → CO2 + Aminoimidazole  (cytosol)

9. 5'-Inosinate phosphoribohydrolase
   H2O + imp ⇌ ribose-5-phosphate + HYXN  (cytosol)

10. rxn04456
   5-Hydroxy-2-oxo-4-ureido-2,5-dihydro-1H-imidazole-5-carboxylate → CO2 + (S)-(+)-allantoin  (cytosol)

11. (S)(+)-Allantoin amidohydrolase
   H2O + (S)-(+)-allantoin ⇌ alltt  (cytosol)

12. GDP phosphohydrolase
   H2O + gdp → Phosphate + GMP  (cytosol)

Subsystem: Purine metabolism